One subsystem of 2_gapfilling_blastp (AuReMe/MeneVal), a genome-scale metabolic model of an organism or community that the file does not name: 6 reactions and 13 genes.

- H2O + CTP → H+ + phosphate + CDP in the cytosol. CTP diphosphohydrolase, encoded by c3540.
- CDP + a reduced thioredoxin → dCDP + an oxidized thioredoxin + H2O in the cytosol. Ribonucleoside-diphosphate reductase 1, encoded by (c3228) or (c2776) or (c3229) or (c2777) or (c3348).
- dCDP + ATP → dCTP + ADP in the cytosol. Nucleoside diphosphate kinase, encoded by c3041.
- a 5,10-methylenetetrahydrofolate + dUMP → dTMP + a 7,8-dihydrofolate in the cytosol. Thymidylate synthase, encoded by (c3422) or (c4795).
- ATP + dTMP → ADP + dTDP in the cytosol. Thymidylate kinase, encoded by (c1370) or (c1309) or (c1348) or (c1369).
- dTDP + ATP → dTTP + ADP in the cytosol. Nucleoside diphosphate kinase, encoded by c3041.

Subsystem: pyrimidine deoxyribonucleotides biosynthesis from CTP